Cardiolipin Biosynthesis CL(i-14:0/i-15:0/a-21:0/a-25:0) (SMP0062697, PW063652)

Organism: Homo sapiens
Category: Metabolite Pathway / Disease

Summary
Cardiolipin (CL) is an important component of the inner mitochondrial membrane where it constitutes about 20% of the total lipid composition. It is essential for the optimal function of numerous enzymes that are involved in mitochondrial energy metabolism. (Wikipedia) Cardiolipin biosynthesis occurs mainly in the mitochondria, but there also exists an alternative synthesis route for CDP-diacylglycerol that takes place in the endoplasmic reticulum. This second route may supplement this pathway. All membrane-localized enzymes are coloured dark green in the image. First, dihydroxyacetone phosphate (or glycerone phosphate) from glycolysis is used by the cytosolic enzyme glycerol-3-phosphate dehydrogenase [NAD(+)] to synthesize sn-glycerol 3-phosphate. Second, the mitochondrial outer membrane enzyme glycerol-3-phosphate acyltransferase esterifies an acyl-group to the sn-1 position of sn-glycerol 3-phosphate to form 1-acyl-sn-glycerol 3-phosphate (lysophosphatidic acid or LPA). Third, the enzyme 1-acyl-sn-glycerol-3-phosphate acyltransferase converts LPA into phosphatidic acid (PA or 1,2-diacyl-sn-glycerol 3-phosphate) by esterifying an acyl-group to the sn-2 position of the glycerol backbone. PA is then transferred to the inner mitochondrial membrane to continue cardiolipin synthesis. Fourth, magnesium-dependent phosphatidate cytidylyltransferase catalyzes the conversion of PA into CDP-diacylglycerol. Fifth, CDP-diacylglycerol--glycerol-3-phosphate 3-phosphatidyltransferase synthesizes phosphatidylglycerophosphate (PGP). Sixth, phosphatidylglycerophosphatase and protein-tyrosine phosphatase dephosphorylates PGP to form phosphatidylglycerol (PG). Last, cardiolipin synthase catalyzes the synthesis of cardiolipin by transferring a phosphatidyl group from a second CDP-diacylglycerol to PG. It requires a divalent metal cation cofactor. Newly synthesized cardiolipins undergo remodeling, a process carried out by the enzyme tafazzin. A mutated tafazzin gene disrupts this post-synthetic remodeling and causes Barth syndrome (BTHS), an X-linked human disease (PMID: 16973164). BTHS patients seem to lack acyl specificity and consequently, many potential cardiolipin species can exist (PMID: 16226238).

Reactions
1. NADH + Dihydroxyacetone phosphate + Hydrogen Ion => NAD + Glycerol 3-phosphate; catalyst: Glycerol-3-phosphate dehydrogenase [NAD(+)], cytoplasmic (GPD1)
2. Isotetradecanoyl-CoA + Glycerol 3-phosphate => Coenzyme A + LPA(i-14:0/0:0); catalyst: Glycerol-3-phosphate acyltransferase 1, mitochondrial (GPAM)
3. LPA(i-14:0/0:0) + Isopentadecanoyl-CoA => Coenzyme A + PA(i-14:0/i-15:0); catalyst: 1-acyl-sn-glycerol-3-phosphate acyltransferase epsilon (AGPAT5)
4. Cytidine triphosphate + PA(i-14:0/i-15:0) => CDP-DG(i-14:0/i-15:0) + Pyrophosphate; catalyst: Phosphatidate cytidylyltransferase 2 (CDS2); EC 2.7.7.41
5. CDP-DG(i-14:0/i-15:0) + Glycerol 3-phosphate => PGP(i-14:0/i-15:0) + Cytidine monophosphate; catalyst: CDP-diacylglycerol--glycerol-3-phosphate 3-phosphatidyltransferase, mitochondrial (PGS1); EC 2.7.8.5
6. PGP(i-14:0/i-15:0) + Water => PG(i-14:0/i-15:0) + Phosphate; catalyst: Phosphatidylglycerophosphatase and protein-tyrosine phosphatase 1 (PTPMT1)
7. CDP-DG(a-21:0/a-25:0) + PG(i-14:0/i-15:0) => Cytidine monophosphate + CL(i-14:0/i-15:0/a-21:0/a-25:0); catalyst: Cardiolipin synthase (CRLS1)

Linked pathways
Glycolysis via Dihydroxyacetone phosphate

Proteins
Phosphatidate cytidylyltransferase 2 (CDS2, O95674); Cardiolipin synthase (CRLS1, Q9UJA2); CDP-diacylglycerol--glycerol-3-phosphate 3-phosphatidyltransferase, mitochondrial (PGS1, Q32NB8); Glycerol-3-phosphate acyltransferase 1, mitochondrial (GPAM, Q9HCL2); Glycerol-3-phosphate dehydrogenase [NAD(+)], cytoplasmic (GPD1, P21695); Phosphatidylglycerophosphatase and protein-tyrosine phosphatase 1 (PTPMT1, Q8WUK0); 1-acyl-sn-glycerol-3-phosphate acyltransferase epsilon (AGPAT5, Q9NUQ2)

Metabolites
CDP-DG(a-21:0/a-25:0); CDP-DG(i-14:0/i-15:0); CL(i-14:0/i-15:0/a-21:0/a-25:0); Coenzyme A; Cytidine monophosphate; Cytidine triphosphate; Dihydroxyacetone phosphate; Glycerol 3-phosphate; Hydrogen Ion; Isopentadecanoyl-CoA; Isotetradecanoyl-CoA; LPA(i-14:0/0:0); NAD; NADH; PA(i-14:0/i-15:0); PG(i-14:0/i-15:0); PGP(i-14:0/i-15:0); Phosphate; Pyrophosphate; Water

References
PMID 16678169, PMID 21173190, PMID 22409430, PMID 18238778, PMID 16460752, PMID 24549054, PMID 7772607, PMID 14702039, PMID 17974005